Cardiolipin Biosynthesis CL(13:0/13:0/a-15:0/i-18:0) (SMP0303287)

Organism: Mus musculus
Category: Metabolite Pathway / Metabolic

Description
Cardiolipin (CL) is an important component of the inner mitochondrial membrane where it constitutes about 20% of the total lipid composition. It is essential for the optimal function of numerous enzymes that are involved in mitochondrial energy metabolism (Wikipedia). Cardiolipin biosynthesis occurs mainly in the mitochondria, but there also exists an alternative synthesis route for CDP-diacylglycerol that takes place in the endoplasmic reticulum. This second route may supplement this pathway. All membrane-localized enzymes are coloured dark green in the image. First, dihydroxyacetone phosphate (or glycerone phosphate) from glycolysis is used by the cytosolic enzyme glycerol-3-phosphate dehydrogenase [NAD(+)] to synthesize sn-glycerol 3-phosphate. Second, the mitochondrial outer membrane enzyme glycerol-3-phosphate acyltransferase esterifies an acyl-group to the sn-1 position of sn-glycerol 3-phosphate to form 1-acyl-sn-glycerol 3-phosphate (lysophosphatidic acid or LPA). Third, the enzyme 1-acyl-sn-glycerol-3-phosphate acyltransferase converts LPA into phosphatidic acid (PA or 1,2-diacyl-sn-glycerol 3-phosphate) by esterifying an acyl-group to the sn-2 position of the glycerol backbone. PA is then transferred to the inner mitochondrial membrane to continue cardiolipin synthesis. Fourth, magnesium-dependent phosphatidate cytidylyltransferase catalyzes the conversion of PA into CDP-diacylglycerol. Fifth, CDP-diacylglycerol--glycerol-3-phosphate 3-phosphatidyltransferase synthesizes phosphatidylglycerophosphate (PGP). Sixth, phosphatidylglycerophosphatase and protein-tyrosine phosphatase dephosphorylates PGP to form phosphatidylglycerol (PG). Last, cardiolipin synthase catalyzes the synthesis of cardiolipin by transferring a phosphatidyl group from a second CDP-diacylglycerol to PG. It requires a divalent metal cation cofactor.

Proteins
Glycerol-3-phosphate dehydrogenase [NAD(+)], cytoplasmic (Gpd1, P13707); Glycerol-3-phosphate dehydrogenase [NAD(+)], cytoplasmic (Gpd1, Q5DTS5); 1-Acyl-sn-glycerol-3-phosphate acyltransferase epsilon (Agpat5, Q9D1E8); 1-acyl-sn-glycerol-3-phosphate acyltransferase epsilon (Agpat5, Q8CGN6); Phosphatidate cytidylyltransferase 2 (Cds2, Q99L43); Phosphatidate cytidylyltransferase 2 (Cds2, Q6NSU1); CDP-diacylglycerol--glycerol-3-phosphate 3-phosphatidyltransferase, mitochondrial (Pgs1, Q8BHF7); CDP-diacylglycerol--glycerol-3-phosphate 3-phosphatidyltransferase, mitochondrial (Pgs1, Q8R4R7); Phosphatidylglycerophosphatase and protein-tyrosine phosphatase 1 (Ptpmt1, Q66GT5); Phosphatidylglycerophosphatase and protein-tyrosine phosphatase 1 (Ptpmt1, Q9D622); Glycerol-3-phosphate acyltransferase; Cardiolipin synthase

Genes in the diagram
Gpam, Crls1

Metabolites
CDP-DG(a-15:0/i-18:0); Coenzyme A; Cytidine monophosphate; Cytidine triphosphate; Dihydroxyacetone phosphate; Glycerol 3-phosphate; Hydrogen Ion; NAD; NADH; PG(16:0/16:0); Phosphate; Pyrophosphate; Tridecanoyl-CoA; Water

Reactions among these elements
1. Dihydroxyacetone phosphate + NADH => Glycerol 3-phosphate + NAD; enzyme: Glycerol-3-phosphate dehydrogenase [NAD(+)], cytoplasmic (Gpd1)

References
PMID 3027100, PMID 3755721, PMID 3015943, PMID 1721057, PMID 16682971, PMID 16141072